glutathioneredoxreactionsI in an organism or community that the file does not name
Subsystem of PlantCoreMetabolism v1.3.0 (NAMlab/PlantEd), a genome-scale metabolic model of an organism or community that the file does not name. It holds 6 reactions.

1. GLUTATHIONE-REDUCT-NADPH-RXN:Glutathione reductase (NADPH) (GLUTATHIONE_REDUCT_NADPH_RXN_m_root), EC 1.8.1.7
   1.09 H+ + NADPH + OXIDIZED-GLUTATHIONE => NADP + 2 GLUTATHIONE  (mitochondrion)

2. GLUTATHIONE-REDUCT-NADPH-RXN:Glutathione reductase (NADPH) (GLUTATHIONE_REDUCT_NADPH_RXN_p_root), EC 1.8.1.7
   1.09 H+ + NADPH + OXIDIZED-GLUTATHIONE => NADP + 2 GLUTATHIONE  (plastid)

3. GLUTATHIONE-REDUCT-NADPH-RXN:Glutathione reductase (NADPH) (GLUTATHIONE_REDUCT_NADPH_RXN_m_stem), EC 1.8.1.7
   1.09 H+ + NADPH + OXIDIZED-GLUTATHIONE => NADP + 2 GLUTATHIONE  (mitochondrion)

4. GLUTATHIONE-REDUCT-NADPH-RXN:Glutathione reductase (NADPH) (GLUTATHIONE_REDUCT_NADPH_RXN_p_stem), EC 1.8.1.7
   1.09 H+ + NADPH + OXIDIZED-GLUTATHIONE => NADP + 2 GLUTATHIONE  (plastid)

5. GLUTATHIONE-REDUCT-NADPH-RXN:Glutathione reductase (NADPH) (GLUTATHIONE_REDUCT_NADPH_RXN_m_leaf), EC 1.8.1.7
   1.09 H+ + NADPH + OXIDIZED-GLUTATHIONE => NADP + 2 GLUTATHIONE  (mitochondrion)

6. GLUTATHIONE-REDUCT-NADPH-RXN:Glutathione reductase (NADPH) (GLUTATHIONE_REDUCT_NADPH_RXN_p_leaf), EC 1.8.1.7
   1.09 H+ + NADPH + OXIDIZED-GLUTATHIONE => NADP + 2 GLUTATHIONE  (plastid)